One subsystem of KBase model GCF_001402875.1, a genome-scale metabolic model of Blastochloris viridis: 16 reactions and 23 genes.
The model file names no subsystems; reactions are grouped by the subsystem or pathway that their identifiers have in BiGG, VMH, KEGG or MetaCyc, so a group may be only a fragment of its pathway.

1. Propanoyl-CoA:carbon-dioxide ligase (ADP-forming), EC 6.4.1.3
   ATP + Propionyl-CoA + H2CO3 -> ADP + Phosphate + H+ + D-methylmalonyl-CoA  (cytosol)
   Genes: BVIR_RS06850

2. Methylmalonyl-CoA epimerase, EC 5.1.99.1
   L-methylmalonyl-CoA <-> D-methylmalonyl-CoA  (cytosol)
   Genes: BVIR_RS06495

3. (2S,3S)-3-hydroxy-2-methylbutanoyl-CoA:NAD+ oxidoreductase, EC 1.1.1.178, 1.1.1.35
   NAD + 2-methyl-3-hydroxy-butyryl-CoA <-> NADH + H+ + 2-Methylacetoacetyl-CoA  (cytosol)
   Genes: BVIR_RS10480 and BVIR_RS08170 and BVIR_RS13265 and BVIR_RS01845

4. acetyl-CoA:propanoyl-CoA 2-C-acetyltransferase, EC 2.3.1.16, 2.3.1.9
   Acetyl-CoA + Propionyl-CoA <-> CoA + 2-Methylacetoacetyl-CoA  (cytosol)
   Genes: BVIR_RS10485 and BVIR_RS01840 and BVIR_RS08585 and BVIR_RS08175

5. L-Isoleucine:2-oxoglutarate aminotransferase, EC 2.6.1.42
   2-Oxoglutarate + L-Isoleucine <-> L-Glutamate + 3MOP  (cytosol)
   Genes: BVIR_RS11905

6. L-Valine:2-oxoglutarate aminotransferase, EC 2.6.1.42, 2.6.1.6
   2-Oxoglutarate + L-Valine <-> L-Glutamate + 3-Methyl-2-oxobutanoate  (cytosol)
   Genes: BVIR_RS11905

7. L-Leucine:2-oxoglutarate aminotransferase, EC 2.6.1.42, 2.6.1.6, 2.6.1.67
   2-Oxoglutarate + L-Leucine <-> L-Glutamate + 4MOP  (cytosol)
   Genes: BVIR_RS11905

8. (S)-3-Hydroxyisobutyryl-CoA hydro-lyase, EC 4.2.1.17
   H2O + Methacrylyl-CoA <-> (S)-3-Hydroxyisobutyryl-CoA  (cytosol)
   Genes: BVIR_RS15470 and BVIR_RS08185 and BVIR_RS10740 and BVIR_RS06555

9. (S)-3-Hydroxyisobutyryl-CoA hydrolase, EC 3.1.2.4
   H2O + (S)-3-Hydroxyisobutyryl-CoA -> CoA + H+ + 3-Hydroxyisobutyrate  (cytosol)
   Genes: BVIR_RS04055

10. (2S,3S)-3-Hydroxy-2-methylbutanoyl-CoA hydro-liase, EC 4.2.1.17
   2-methyl-3-hydroxy-butyryl-CoA <-> H2O + Tiglyl-CoA  (cytosol)
   Genes: (BVIR_RS15470 and BVIR_RS08185 and BVIR_RS06555 and BVIR_RS10740) or BVIR_RS10480

11. Branched-chain acyl-CoA dehydrogenase, EC 1.3.99.12
   FADH2 + Tiglyl-CoA -> FAD + H+ + 2-Methylbutyryl-CoA  (cytosol)
   Genes: BVIR_RS04065

12. 3-Methylbutanoyl-CoA:(acceptor) 2,3-oxidoreductase, EC 1.3.8.4, 1.3.99.10, 1.3.99.3
   FADH2 + Dimethylacryloyl-CoA -> FAD + H+ + Isovaleryl-CoA  (cytosol)
   Genes: BVIR_RS06915

13. L-Alanine:3-oxopropanoate aminotransferase, EC 2.6.1.18
   L-Alanine + 3-Oxo-2-methylpropanoate <-> Pyruvate + L-3-Amino-isobutyrate  (cytosol)
   Genes: BVIR_RS09240 and BVIR_RS13200

14. (R)-Methylmalonyl-CoA CoA-carbonylmutase, EC 5.4.99.2
   L-methylmalonyl-CoA <-> Succinyl-CoA  (cytosol)
   Genes: BVIR_RS11690

15. 3-Methylcrotonoyl-CoA:carbon-dioxide ligase (ADP-forming), EC 6.4.1.4
   ATP + H2CO3 + Dimethylacryloyl-CoA <-> ADP + Phosphate + H+ + 3-Methylglutaconyl-CoA  (cytosol)
   Genes: BVIR_RS07045 or BVIR_RS06970

16. (S)-3-Hydroxy-3-methylglutaryl-CoA hydro-lyase (trans-3-methylglutaconyl-CoA-forming), EC 4.2.1.18
   HMG-CoA -> H2O + 3-Methylglutaconyl-CoA  (cytosol)

Genes: BVIR_RS04055, BVIR_RS04065, BVIR_RS06850, BVIR_RS10480, BVIR_RS08170, BVIR_RS13265, BVIR_RS01845, BVIR_RS11905, BVIR_RS15470, BVIR_RS08185, BVIR_RS10740, BVIR_RS06555, BVIR_RS06495, BVIR_RS06915, BVIR_RS09240, BVIR_RS13200, BVIR_RS11690, BVIR_RS07045, BVIR_RS06970, BVIR_RS10485, BVIR_RS01840, BVIR_RS08585, BVIR_RS08175

Subsystem: Valine, leucine and isoleucine degradation